KBase model GCF_001190755.1: Fatty acid biosynthesis
Organism: Campylobacter ureolyticus RIGS 9880
29 reactions and 10 genes.
The model file names no subsystems; reactions are grouped by the subsystem or pathway that their identifiers have in BiGG, VMH, KEGG or MetaCyc, so a group may be only a fragment of its pathway.

reaction | equation | compartment | EC | gene rule | PMID
biotin-carboxyl-carrier-protein:carbon-dioxide ligase (ADP-forming) | ATP + H2CO3 + Holo-[carboxylase] <=> ADP + Phosphate + H+ + Carboxybiotin-carboxyl-carrier protein | cytosol | 6.3.4.14 | CUREO_RS01135 and CUREO_RS01140 | -
Dodecanoyl-[acyl-carrier protein]:malonyl-CoA C-acyltransferase(decarboxylating, oxoacyl- and enoyl-reducing) | NADH + 2 H+ + (2E)-Dodecenoyl-[acp] => NAD + Dodecanoyl-ACP | cytosol | 1.3.1.9, 2.3.1.86 | CUREO_RS06895 | -
dodecanoyl-[acyl-carrier-protein]:malonyl-[acyl-carrier-protein] C-acyltransferase (decarboxylating) | Dodecanoyl-ACP + Malonyl-acyl-carrierprotein- => CO2 + 3-oxotetradecanoyl-acp + ACP | cytosol | 2.3.1.179, 2.3.1.180, 2.3.1.41 | CUREO_RS00805 and CUREO_RS00820 | -
(3R)-3-Hydroxytetradecanoyl-[acyl-carrier-protein]:NADP+ oxidoreductase | NADP + HMA <=> NADPH + 3-oxotetradecanoyl-acp | cytosol | 1.1.1.100, 2.3.1.85, 2.3.1.86 | CUREO_RS04960 and CUREO_RS00810 and CUREO_RS04470 | -
[Acyl-carrier-protein] acetyltransferase | CoA + H+ + hexadecanoyl-acp <=> Palmitoyl-CoA + ACP | cytosol | - | CUREO_RS02765 | -
Malonyl-CoA:[acyl-carrier-protein] S-malonyltransferase | H+ + Malonyl-CoA + ACP <=> CoA + Malonyl-acyl-carrierprotein- | cytosol | 2.3.1.39, 2.3.1.85, 2.3.1.86 | CUREO_RS02765 | -
butyryl-[acyl-carrier protein]:malonyl-[acyl-carrier-protein] C-acyltransferase (decarboxylating) | Butyryl-ACP + Malonyl-acyl-carrierprotein- => CO2 + 3-Oxohexanoyl-[acp] + ACP | cytosol | 2.3.1.179, 2.3.1.180, 2.3.1.41 | CUREO_RS00805 and CUREO_RS00820 | -
(3R)-3-Hydroxyhexanoyl-[acyl-carrier-protein]:NADP+ oxidoreductase | NADP + D-3-Hydroxyhexanoyl-[acp] <=> NADPH + 3-Oxohexanoyl-[acp] | cytosol | 1.1.1.100, 2.3.1.85, 2.3.1.86 | CUREO_RS04960 and CUREO_RS00810 and CUREO_RS04470 | -
acetyl-CoA:[acyl-carrier-protein] S-acetyltransferase | Acetyl-CoA + ACP <=> CoA + Acetyl-ACP | cytosol | 2.3.1.179, 2.3.1.180, 2.3.1.38 | CUREO_RS00805 and CUREO_RS00820 | -
Acyl-[acyl-carrier-protein]:malonyl-[acyl-carrier-protein] C-acyltransferase (decarboxylating) | Malonyl-acyl-carrierprotein- + Acetyl-ACP => CO2 + Acetoacetyl-ACP + ACP | cytosol | 2.3.1.179, 2.3.1.180, 2.3.1.41 | CUREO_RS00805 and CUREO_RS00820 | -
(3R)-3-Hydroxybutanoyl-[acyl-carrier protein]:NADP+ oxidoreductase | NADP + (R)-3-Hydroxybutanoyl-[acyl-carrier protein] <=> NADPH + Acetoacetyl-ACP | cytosol | 1.1.1.100, 2.3.1.85, 2.3.1.86 | CUREO_RS04960 and CUREO_RS00810 and CUREO_RS04470 | -
fatty-acyl-ACP synthase (n-C14:0ACP), mitochondrial | H2O + 2 NADP + CO2 + Myristoyl-ACP + ACP => 2 NADPH + 2 H+ + Dodecanoyl-ACP + Malonyl-acyl-carrierprotein- | cytosol | - | - | -
hexanoyl-[acyl-carrier protein]:malonyl-[acyl-carrier-protein] C-acyltransferase (decarboxylating) | H+ + Hexanoyl-ACP + Malonyl-acyl-carrierprotein- => CO2 + 3-oxooctanoyl-acp + ACP | cytosol | 2.3.1.179, 2.3.1.180, 2.3.1.41 | CUREO_RS00805 and CUREO_RS00820 | -
(3R)-3-Hydroxyoctanoyl-[acyl-carrier-protein]:NADP+ oxidoreductase | NADP + (R)-3-Hydroxyoctanoyl-[acyl-carrier protein] <=> NADPH + H+ + 3-oxooctanoyl-acp | cytosol | 1.1.1.100, 2.3.1.85, 2.3.1.86 | CUREO_RS04960 and CUREO_RS00810 and CUREO_RS04470 | -
Decanoyl-[acyl-carrier protein]:malonyl-[acyl-carrier-protein] C-acyltransferase (decarboxylating) | Decanoyl-ACP + Malonyl-acyl-carrierprotein- => CO2 + 3-oxododecanoyl-acp + ACP | cytosol | 2.3.1.179, 2.3.1.180, 2.3.1.41 | CUREO_RS00805 and CUREO_RS00820 | -
(3R)-3-Hydroxydodecanoyl-[acyl-carrier-protein]:NADP+ oxidoreductase | NADP + D-3-Hydroxydodecanoyl-[acp] <=> NADPH + 3-oxododecanoyl-acp | cytosol | 1.1.1.100, 2.3.1.85, 2.3.1.86 | CUREO_RS04960 and CUREO_RS00810 and CUREO_RS04470 | -
Tetradecanoyl-[acyl-carrier protein]:malonyl-[acyl-carrier-protein] C-acyltransferase (decarboxylating) | Myristoyl-ACP + Malonyl-acyl-carrierprotein- => CO2 + 3-oxohexadecanoyl-acp + ACP | cytosol | 2.3.1.179, 2.3.1.180, 2.3.1.41 | CUREO_RS00805 and CUREO_RS00820 | -
(3R)-3-Hydroxypalmitoyl-[acyl-carrier-protein]:NADP+ oxidoreductase | NADP + R-3-hydroxypalmitoyl-acyl-carrierprotein- <=> NADPH + 3-oxohexadecanoyl-acp | cytosol | 1.1.1.100, 2.3.1.85, 2.3.1.86 | CUREO_RS04960 and CUREO_RS00810 and CUREO_RS04470 | -
Octanoyl-[acyl-carrier protein]:malonyl-[acyl-carrier-protein] C-acyltransferase (decarboxylating) | Octanoyl-ACP + Malonyl-acyl-carrierprotein- => CO2 + 3-oxodecanoyl-acp + ACP | cytosol | 2.3.1.179, 2.3.1.180, 2.3.1.41 | CUREO_RS00805 and CUREO_RS00820 | -
(3R)-3-Hydroxydecanoyl-[acyl-carrier-protein]:NADP+ oxidoreductase | NADP + (R)-3-Hydroxydecanoyl-[acyl-carrier protein] <=> NADPH + H+ + 3-oxodecanoyl-acp | cytosol | 1.1.1.100, 2.3.1.85, 2.3.1.86 | CUREO_RS04960 and CUREO_RS00810 and CUREO_RS04470 | -
Decanoyl-[acyl-carrier protein]:malonyl-CoA C-acyltransferase(decarboxylating, oxoacyl- and enoyl-reducing) | NADH + 2 H+ + (2E)-Decenoyl-[acp] => NAD + Decanoyl-ACP | cytosol | 1.3.1.9, 2.3.1.86 | CUREO_RS06895 | -
Butyryl-[acyl-carrier protein]:malonyl-CoA C-acyltransferase(decarboxylating, oxoacyl- and enoyl-reducing) | NADH + 2 H+ + But-2-enoyl-[acyl-carrier protein] => NAD + Butyryl-ACP | cytosol | 1.3.1.9, 2.3.1.86 | CUREO_RS06895 | -
rxn07579 | NADH + H+ + (2E)-Octadecenoyl-[acp] <=> NAD + Stearoyl-[acyl-carrier protein] | cytosol | 1.3.1.-, 1.3.1.9 | CUREO_RS06895 | -
fatty-acid--CoA ligase (hexadecenoate), peroxisomal | ATP + CoA + hexadecenoate => PPi + AMP + Hexadecenoyl-CoA | cytosol | - | CUREO_RS07155 | -
Octanoyl-[acyl-carrier protein]:malonyl-CoA C-acyltransferase(decarboxylating, oxoacyl- and enoyl-reducing) | NADH + H+ + (2E)-Octenoyl-[acp] => NAD + Octanoyl-ACP | cytosol | 1.3.1.9, 2.3.1.86 | CUREO_RS06895 | -
Palmitate:CoA ligase (AMP-forming) | ATP + CoA + Palmitate => PPi + AMP + H+ + Palmitoyl-CoA | cytosol | 6.2.1.3 | CUREO_RS07155 | -
Hexadecanoyl-[acyl-carrier protein]:malonyl-CoA C-acyltransferase(decarboxylating, oxoacyl- and enoyl-reducing) | NADH + H+ + (2E)-Hexadecenoyl-[acp] => NAD + hexadecanoyl-acp | cytosol | 1.3.1.9, 2.3.1.86 | CUREO_RS06895 | -
Tetradecanoyl-[acyl-carrier protein]:malonyl-CoA C-acyltransferase(decarboxylating, oxoacyl- and enoyl-reducing) | NADH + 2 H+ + (2E)-Tetradecenoyl-[acp] => NAD + Myristoyl-ACP | cytosol | 1.3.1.9, 2.3.1.86 | CUREO_RS06895 | -
Hexanoyl-[acyl-carrier protein]:malonyl-CoA C-acyltransferase(decarboxylating, oxoacyl- and enoyl-reducing) | NADH + H+ + (2E)-Hexenoyl-[acp] => NAD + Hexanoyl-ACP | cytosol | 1.3.1.9, 2.3.1.86 | CUREO_RS06895 | -

Genes: CUREO_RS00805, CUREO_RS00820, CUREO_RS01135, CUREO_RS01140, CUREO_RS06895, CUREO_RS02765, CUREO_RS04960, CUREO_RS00810, CUREO_RS04470, CUREO_RS07155